One subsystem of GCF_009874055.1 (pascalaldo/bigg_models_data), a genome-scale metabolic model of an organism or community that the file does not name: 7 reactions and 17 genes.
The model file names no subsystems; reactions are grouped by the subsystem or pathway that their identifiers have in BiGG, VMH, KEGG or MetaCyc, so a group may be only a fragment of its pathway.

1. ATP synthase (four protons for one ATP) (periplasm), EC 3.6.3.14
   ADP [cytosol] + 4 H+ [periplasm] + Phosphate [cytosol] <=> ATP [cytosol] + H2O [cytosol] + 3 H+ [cytosol]
   Genes: CLOINNGCF_009874055_15920 or (CLOINNGCF_009874055_15915 and CLOINNGCF_009874055_15920)
   MetaNetX MNXR96136

2. Calcium transport via ABC system, EC 3.6.3.8
   ATP [cytosol] + Calcium [extracellular space] + H2O [cytosol] => ADP [cytosol] + Calcium [cytosol] + H+ [cytosol] + Phosphate [cytosol]
   Genes: CLOINNGCF_009874055_05940 or CLOINNGCF_009874055_11575
   Rhea 18105, 18106; MetaNetX MNXR96434

3. Nitrite Reductase (NADH), EC 1.7.1.15, 1.7.1.4
   5 H+ + 3 NADH + Nitrite => 2 H2O + 3 NAD+ + Ammonium  (cytosol)
   Genes: CLOINNGCF_009874055_08985 or CLOINNGCF_009874055_13810
   Rhea 24628, 24629; KEGG R00787; MetaNetX MNXR102062

4. Quinol monooxygenase (Ubiquinol-8)
   2 O2 + Ubiquinol-8 => 2 H+ + 2 Superoxide anion + Ubiquinone-8  (cytosol)
   Rhea 29175, 29176; MetaNetX MNXR103392

5. Thioredoxin reductase (NADPH), EC 1.6.4.5, 1.8.1.9
   H+ + NADPH + Oxidized thioredoxin => NADP+ + Reduced thioredoxin  (cytosol)
   Genes: CLOINNGCF_009874055_03265 or CLOINNGCF_009874055_06075 or CLOINNGCF_009874055_13215 or CLOINNGCF_009874055_15100 or CLOINNGCF_009874055_15105 or CLOINNGCF_009874055_20190 or CLOINNGCF_009874055_20195 or CLOINNGCF_009874055_20975 or CLOINNGCF_009874055_22185
   KEGG R02016; MetaNetX MNXR104766

6. Cytochrome oxidase bd (menaquinol-8: 2 protons) (periplasm)
   2 H+ [cytosol] + Menaquinol 8 [cytosol] + 0.5 O2 [cytosol] => H2O [cytosol] + 2 H+ [periplasm] + Menaquinone 8 [cytosol]
   Genes: CLOINNGCF_009874055_15675
   MetaNetX MNXR97032

7. NADPH Quinone Reductase (Menaquinone-8)
   H+ + Menaquinone 8 + NADPH => Menaquinol 8 + NADP+  (cytosol)
   Genes: CLOINNGCF_009874055_21805
   Rhea 29115, 29116; MetaNetX MNXR101892

Genes: CLOINNGCF_009874055_15920, CLOINNGCF_009874055_15915, CLOINNGCF_009874055_05940, CLOINNGCF_009874055_11575, CLOINNGCF_009874055_15675, CLOINNGCF_009874055_21805, CLOINNGCF_009874055_08985, CLOINNGCF_009874055_13810, CLOINNGCF_009874055_03265, CLOINNGCF_009874055_06075, CLOINNGCF_009874055_13215, CLOINNGCF_009874055_15100, CLOINNGCF_009874055_15105, CLOINNGCF_009874055_20190, CLOINNGCF_009874055_20195, CLOINNGCF_009874055_20975, CLOINNGCF_009874055_22185

Subsystem: Oxidative Phosphorylation